One subsystem of E. coli iJR904 (bioasp/meneco-pp), a genome-scale metabolic model of an organism or community that the file does not name: 16 reactions.
The model file names no subsystems; reactions are grouped by the subsystem or pathway that their identifiers have in BiGG, VMH, KEGG or MetaCyc, so a group may be only a fragment of its pathway.

- D-Glycerate 2-phosphate ⇌ Phosphoenolpyruvate + H2O in the cytosol. Enolase (EC 4.2.1.11), no gene assigned.
- ADP C10H12N5O10P2 + H+ + Phosphoenolpyruvate → Pyruvate + ATP C10H12N5O13P3 in the cytosol. Pyruvate kinase (EC 2.7.1.40), no gene assigned.
- Coenzyme A + Nicotinamide adenine dinucleotide + Pyruvate → CO2 + Acetyl-CoA + Nicotinamide adenine dinucleotide - reduced in the cytosol. Pyruvate dehydrogenase (EC 1.2.1, 1.2.1.51, 1.2.4.1), no gene assigned.
- ATP C10H12N5O13P3 + H2O + Pyruvate → Phosphoenolpyruvate + 2 H+ + Phosphate + AMP C10H12N5O7P in the cytosol. Phosphoenolpyruvate synthase (EC 2.7.9.2), no gene assigned.
- D-Glycerate 2-phosphate ⇌ 3-Phospho-D-glycerate in the cytosol. Phosphoglycerate mutase (EC 5.4.2.1, 5.4.2.11, 5.4.2.12), no gene assigned.
- 3-Phospho-D-glycerate + ATP C10H12N5O13P3 ⇌ ADP C10H12N5O10P2 + 3-Phospho-D-glyceroyl phosphate in the cytosol. Phosphoglycerate kinase (EC 2.7.2.3), no gene assigned.
- Glyceraldehyde 3-phosphate + Nicotinamide adenine dinucleotide + Phosphate ⇌ H+ + 3-Phospho-D-glyceroyl phosphate + Nicotinamide adenine dinucleotide - reduced in the cytosol. Glyceraldehyde-3-phosphate dehydrogenase (EC 1.2.1.12, 1.2.1.59), no gene assigned.
- D-Fructose 6-phosphate ⇌ Glyceraldehyde 3-phosphate + Dihydroxyacetone in the cytosol. Fructose 6-phosphate aldolase (EC 4.1.2), no gene assigned.
- D-Fructose 1,6-bisphosphate ⇌ Glyceraldehyde 3-phosphate + Dihydroxyacetone phosphate in the cytosol. Fructose-bisphosphate aldolase (EC 4.1.2.13), no gene assigned.
- D-Glucose 1-phosphate + H2O → Phosphate + glc-D in the cytosol. Glucose-1-phosphatase (EC 3.1.3.10), no gene assigned.
- ATP C10H12N5O13P3 + glc-D → ADP C10H12N5O10P2 + H+ + D-Glucose 6-phosphate in the cytosol. Hexokinase (D-glucose:ATP) (EC 2.7.1.1, 2.7.1.2), no gene assigned.
- D-Glucose 6-phosphate ⇌ D-Fructose 6-phosphate in the cytosol. Glucose-6-phosphate isomerase (EC 5.3.1.9), no gene assigned.
- ATP C10H12N5O13P3 + D-Fructose 6-phosphate → ADP C10H12N5O10P2 + H+ + D-Fructose 1,6-bisphosphate in the cytosol. Phosphofructokinase (EC 2.7.1.11), no gene assigned.
- Glycogen C6H10O5 + Phosphate → D-Glucose 1-phosphate in the cytosol. Glycogen phosphorylase, no gene assigned.
- ATP C10H12N5O13P3 + D-Glucose 1-phosphate + H+ → ADPglucose C16H23N5O15P2 + Diphosphate in the cytosol. Glucose-1-phosphate adenylyltransferase (EC 2.7.7.27), no gene assigned.
- ADPglucose C16H23N5O15P2 → Glycogen C6H10O5 + ADP C10H12N5O10P2 + H+ in the cytosol. Glycogen synthase (ADPGlc) (EC 2.4.1.21), no gene assigned.

Subsystem: Glycolysis / Gluconeogenesis